One subsystem of Pseudomonas_aeruginosa_F30658_SEED_model (liaochen1988/Source_code_for_Pseudomonas_Metabolomics_Paper), a genome-scale metabolic model of Pseudomonas aeruginosa: 14 reactions and 18 genes.
The model file names no subsystems; reactions are grouped by the subsystem or pathway that their identifiers have in BiGG, VMH, KEGG or MetaCyc, so a group may be only a fragment of its pathway.

- 2-Oxoglutarate + L-Tyrosine <=> L-Glutamate + p-hydroxyphenylpyruvate in the cytosol_0. L-Tyrosine:2-oxoglutarate aminotransferase (EC 2.6.1.1, 2.6.1.5, 2.6.1.57), encoded by (fig|287.6614.peg.6186 or fig|287.6614.peg.6808 or fig|287.6614.peg.826 or fig|287.6614.peg.4910 or fig|287.6614.peg.3622 or fig|287.6614.peg.293) or fig|287.6614.peg.2032 or (fig|287.6614.peg.2013 and fig|287.6614.peg.5419).
- O2 + p-hydroxyphenylpyruvate <=> CO2 + Homogentisate in the cytosol_0. 4 Hydroxyphenylpyruvate oxygen oxidoreductase hydroxylating decarboxylating (EC 1.13.11.27), encoded by (fig|287.6614.peg.4915 or fig|287.6614.peg.265) or (fig|287.6614.peg.265 or fig|287.6614.peg.4915).
- Chorismate => Pyruvate + 4-Hydroxybenzoate in the cytosol_0. chorismate pyruvate-lyase (4-hydroxybenzoate-forming) (EC 4.1.3.40), encoded by fig|287.6614.peg.6733.
- 4-Hydroxybenzoate + Solanesyl diphosphate <=> PPi + H+ + Nonaprenyl-4-hydroxybenzoate in the cytosol_0. solanesyl-diphosphate:4-hydroxybenzoate nonaprenyltransferase (EC 2.5.1.39), encoded by fig|287.6614.peg.6734.
- 4-Hydroxybenzoate + Farnesylfarnesylgeraniol => PPi + H+ + 3-Octaprenyl-4-hydroxybenzoate in the cytosol_0. all trans octaprenyl diphosphate 4 hydroxybenzoate 3 octaprenyltransferase (EC 2.5.1.-, 2.5.1.39), encoded by fig|287.6614.peg.6734.
- H+ + 3-Octaprenyl-4-hydroxybenzoate => CO2 + 2-Octaprenylphenol in the cytosol_0. 3 octaprenyl 4 hydroxybenzoate carboxy lyase (EC 4.1.1.-), encoded by fig|287.6614.peg.6576.
- Chorismate <=> Isochorismate in the cytosol_0. Chorismate hydroxymutase (EC 5.4.4.2, 5.4.99.6), encoded by fig|287.6614.peg.757 or fig|287.6614.peg.757 or fig|287.6614.peg.757.
- SHCHC => H2O + Succinylbenzoate in the cytosol_0. 1R 6R 6 hydroxy 2 succinylcyclohexa 2 4 diene 1 carboxylate hydrolyase 2 succinylbenzoate forming (EC 4.2.1.113), encoded by fig|287.6614.peg.5019.
- Succinylbenzoate + CoA + ATP => Succinylbenzoyl-CoA + AMP + H+ + PPi in the cytosol_0. O-Succinylbenzoate:CoA ligase (AMP-forming) (EC 6.2.1.26), encoded by unknown gene.
- H+ + Succinylbenzoyl-CoA => H2O + 1,4-Dihydroxy-2-naphthoyl-CoA in the cytosol_0. 4 2 carboxyphenyl 4 oxobutanoyl CoA dehydratase cyclizing (EC 4.1.3.36), encoded by fig|287.6614.peg.3717.
- S-Adenosyl-L-methionine + 2-Octaprenyl-6-hydroxyphenol <=> S-Adenosyl-homocysteine + H+ + 2-Octaprenyl-6-methoxyphenol in the cytosol_0. S adenosyl L methionine 3 all trans octaprenylbenzene 1 2 diol 2 O methyltransferase (EC 2.1.1.222), encoded by fig|287.6614.peg.2007.
- S-Adenosyl-L-methionine + 2-Octaprenyl-3-methyl-5-hydroxy-6-methoxy-1,4-benzoquinone <=> S-Adenosyl-homocysteine + H+ + Ubiquinone-8 in the cytosol_0. 3-demethylubiquinone-9 3-o-methyltransferase (EC 2.1.1.64), encoded by fig|287.6614.peg.2007.
- 2-Octaprenyl-6-methoxy-1,4-benzoquinone + S-Adenosyl-L-methionine => H+ + S-Adenosyl-homocysteine + 2-Octaprenyl-3-methyl-6-methoxy-1,4-benzoquinone in the cytosol_0. rxn03397_c0 (EC 2.1.1.201), encoded by unknown gene.
- 2-Octaprenyl-3-methyl-6-methoxy-1,4-benzoquinone + H+ + NADPH + O2 => H2O + NADP + 2-Octaprenyl-3-methyl-5-hydroxy-6-methoxy-1,4-benzoquinone in the cytosol_0. 2 Octaprenyl 3 methyl 6 methoxy 1 4 benzoquinone NADPH2 oxygen oxidoreductase (EC 1.14.13.-), encoded by unknown gene.

Genes: fig|287.6614.peg.2007, fig|287.6614.peg.6734, fig|287.6614.peg.6186, fig|287.6614.peg.6808, fig|287.6614.peg.826, fig|287.6614.peg.4910, fig|287.6614.peg.3622, fig|287.6614.peg.293, fig|287.6614.peg.2032, fig|287.6614.peg.2013, fig|287.6614.peg.5419, fig|287.6614.peg.6733, fig|287.6614.peg.4915, fig|287.6614.peg.265, fig|287.6614.peg.6576, fig|287.6614.peg.3717, fig|287.6614.peg.757, fig|287.6614.peg.5019

Subsystem: Ubiquinone and other terpenoid-quinone biosynthesis